One subsystem of AGORA2 Bacillus cereus 03BB102, a genome-scale metabolic model of Bacillus cereus 03BB102, version 2.01: 25 reactions and 28 genes.

1. acetyl-CoA C-acyltransferase (butanoyl-CoA) (r), EC 2.3.1.16
   Acetyl-CoA + Butanoyl-CoA <-> 3-Oxohexanoyl-CoA + Coenzyme A  (cytosol)
   Genes: AS54_RS28020 or (AS54_RS21330 or AS54_RS26365 or AS54_RS19320) or (AS54_RS26365 or WP_001206335.1 or AS54_RS19320 or AS54_RS21330 or WP_001077987.1 or WP_000552083.1 or WP_000047981.1)

2. acetyl-CoA C-acyltransferase (hexanoyl-CoA) (r), EC 2.3.1.16
   Acetyl-CoA + Hexanoyl-CoA (n-C6:0CoA) <-> 3-Oxooctanoyl-CoA + Coenzyme A  (cytosol)
   Genes: AS54_RS28020 or (AS54_RS21330 or AS54_RS26365 or AS54_RS19320)

3. acetyl-CoA C-acyltransferase (octanoyl-CoA) (r), EC 2.3.1.16
   Acetyl-CoA + Octanoyl-CoA (n-C8:0CoA) <-> 3-Oxodecanoyl-CoA + Coenzyme A  (cytosol)
   Genes: AS54_RS28020 or (AS54_RS21330 or AS54_RS26365 or AS54_RS19320)

4. acetyl-CoA C-acyltransferase (decanoyl-CoA) (r), EC 2.3.1.16
   Acetyl-CoA + Decanoyl-CoA (n-C10:0CoA) <-> 3-Oxododecanoyl-CoA + Coenzyme A  (cytosol)
   Genes: AS54_RS28020 or (AS54_RS26365 or AS54_RS21330 or AS54_RS19320)

5. acetyl-CoA C-acyltransferase (dodecanoyl-CoA) (r), EC 2.3.1.16
   Acetyl-CoA + Dodecanoyl-CoA (n-C12:0CoA) <-> 3-Oxotetradecanoyl-CoA + Coenzyme A  (cytosol)
   Genes: AS54_RS28020 or (AS54_RS26365 or AS54_RS21330 or AS54_RS19320)

6. acetyl-CoA C-acyltransferase (tetradecanoyl-CoA) (r), EC 2.3.1.16
   Acetyl-CoA + Tetradecanoyl-CoA (n-C14:0CoA) <-> 3-oxopalmitoyl-CoA(4-) + Coenzyme A  (cytosol)
   Genes: AS54_RS28020 or (AS54_RS19320 or AS54_RS26365 or AS54_RS21330)

7. O-Acylcarnitine acylhydrolase
   Water + O-Acylcarnitine <-> R total + L-Carnitine + proton  (cytosol)
   Genes: AS54_RS18085

8. Acetyl Coenzyme A Carboxylase, EC 6.4.1.2
   Acetyl-CoA + ATP + Bicarbonate -> ADP + proton + Malonyl-CoA + hydrogenphosphate  (cytosol)
   Genes: WP_000486733.1 or (AS54_RS03640 or AS54_RS04080)

9. Malonyl Coenzyme A-Acp Transacylase, EC 2.3.1.85
   acyl carrier protein + Malonyl-CoA <-> Coenzyme A + Malonyl-[acyl-carrier protein]  (cytosol)
   Genes: WP_000516949.1 or AS54_RS20440

10. acetyl-[acyl-carrier-protein]: malonateS-[acyl-carrier-protein]transferase
   Malonate + Acetyl-ACP <-> Acetate + Malonyl-[acyl-carrier protein]  (cytosol)
   Genes: WP_000581396.1

11. Acetyl Coenzyme A Acp Transacylase, EC 2.3.1.38
   acyl carrier protein + Acetyl-CoA <-> Acetyl-ACP + Coenzyme A  (cytosol)
   Genes: (AS54_RS07135 or AS54_RS10910 or AS54_RS10125) and AS54_RS07140

12. fatty-acid-CoA thioesterase (hexadecanoate), EC 3.1.2.2, 3.1.2.22
   Water + Palmitoyl-CoA (n-C16:0CoA) -> Coenzyme A + proton + Hexadecanoate (n-C16:0)  (cytosol)
   Genes: WP_000495810.1

13. fatty-acid-CoA thioesterase (octadecanoate), EC 3.1.2.2
   Water + Stearoyl-CoA (n-C18:0CoA) -> Coenzyme A + proton + octadecanoate (n-C18:0)  (cytosol)
   Genes: WP_000495810.1

14. fatty-acid-CoA thioesterase (octadecenoate)
   Water + Octadecenoyl-CoA (n-C18:1CoA) -> Coenzyme A + proton + octadecenoate (n-C18:1)  (cytosol)
   Genes: WP_000495810.1

15. (3S)-3-Hydroxyacyl-CoA:NAD+ oxidoreductase
   (S)-3-Hydroxyacyl-CoA + Nicotinamide adenine dinucleotide <-> 3-Oxoacyl-CoA + proton + Nicotinamide adenine dinucleotide - reduced  (cytosol)
   Genes: WP_000486385.1 or AS54_RS26370

16. (3R)-3-Hydroxyacyl-CoA:NADP+ oxidoreductase
   Nicotinamide adenine dinucleotide phosphate + (R)-3-Hydroxyacyl-CoA <-> 3-Oxoacyl-CoA + proton + Nicotinamide adenine dinucleotide phosphate - reduced  (cytosol)
   Genes: WP_000250412.1 or AS54_RS07830

17. (S)-3-Hydroxybutanoyl-CoA:NADP+ oxidoreductase
   3-Hydroxybutanoyl-CoA + Nicotinamide adenine dinucleotide phosphate <-> Acetoacetyl-CoA + 2 proton + Nicotinamide adenine dinucleotide phosphate - reduced  (cytosol)
   Genes: AS54_RS28015 or WP_000538860.1

18. Palmitoyl Coenzyme A Hydrolase, EC 3.1.2.2
   Water + alpha-Linolenoyl-CoA -> Coenzyme A + proton + alpha-linolenate  (cytosol)
   Genes: WP_000495810.1

19. Palmitoyl Coenzyme A Hydrolase, EC 3.1.2.2
   Water + timnodonyl coenzyme A -> Coenzyme A + proton + timnodonic acid C20:5, n-3  (cytosol)
   Genes: WP_000495810.1

20. Palmitoyl Coenzyme A Hydrolase, EC 3.1.2.2
   cervonyl coenzyme A + Water -> Coenzyme A + cervonic acid, C22:6 n-3 + proton  (cytosol)
   Genes: WP_000495810.1

21. Palmitoyl Coenzyme A Hydrolase, EC 3.1.2.2
   Water + linoleic coenzyme A -> Coenzyme A + proton + linoleate  (cytosol)
   Genes: WP_000495810.1

22. Palmitoyl Coenzyme A Hydrolase, EC 3.1.2.2
   Water + gamma-linolenoyl-CoA(4-) -> Coenzyme A + proton + gamma-linolenate  (cytosol)
   Genes: WP_000495810.1

23. Palmitoyl Coenzyme A Hydrolase, EC 3.1.2.2
   dihomo-gamma-linolenyl coenzyme A + Water -> Coenzyme A + dihomo-gamma-linolenic acid (n-6) + proton  (cytosol)
   Genes: WP_000495810.1

24. Palmitoyl Coenzyme A Hydrolase, EC 3.1.2.2
   arachidonoyl-CoA(4-) + Water -> arachidonate + Coenzyme A + proton  (cytosol)
   Genes: WP_000495810.1

25. Palmitoyl-CoA:retinol O-acyltransferase
   O2 + Palmitoyl-CoA (n-C16:0CoA) + All-trans-Retinol -> Retinyl Palmitate + Coenzyme A + Water  (cytosol)
   Genes: AS54_RS28235 or WP_000067215.1

Subsystem: Fatty acid oxidation